AGORA 1.03 Lactobacillus animalis KCTC 3501: Vitamin B6 metabolism
Organism: Lactobacillus animalis KCTC 3501
6 reactions and 8 genes.

- D-Erythrose 4-phosphate + H2O + NAD+ <-> 4-Phospho-D-erythronate + 2 H+ + NADH in the cytosol. Erythrose 4-phosphate dehydrogenase (EC 1.2.1.72), encoded by 930942.3.peg.1181.
- L-glutamate(1-) + 2-Oxo-3-hydroxy-4-phosphobutanoate <-> 2-Oxoglutarate + O-Phospho-4-hydroxy-L-threonine in the cytosol. O-Phospho-4-hydroxy-L-threonine:2-oxoglutarate aminotransferase (EC 2.6.1.52), encoded by 930942.3.peg.416.
- H2O + O-Phospho-4-hydroxy-L-threonine -> 4-Hydroxy-L-threonine + phosphate in the cytosol. 4-Hydroxy-L-threonine synthase (EC 4.2.3, 4.2.3.1), encoded by g.3735.peg.634.
- ATP + Pyridoxamine -> ADP + H+ + Pyridoxamine 5-phosphate in the cytosol. Pyridoxamine Kinase (EC 2.7.1.35), encoded by ((g.3735.peg.769 or g.3735.peg.659)) or ((g.3735.peg.350)).
- ATP + Pyridoxal -> ADP + H+ + Pyridoxal 5-phosphate in the cytosol. Pyridoxal Kinase (EC 2.7.1.35), encoded by 930942.3.peg.1537 or 930942.3.peg.1639.
- ATP + Pyridoxine -> ADP + H+ + Pyridoxine 5-phosphate in the cytosol. Pyridoxine Kinase (EC 2.7.1.35), encoded by ((g.3735.peg.659 or g.3735.peg.769)) or ((g.3735.peg.350)).